A KEGG organism pathway
Organism: Pseudothermotoga lettingae (Prokaryotes > Bacteria > Thermotogota > Pseudothermotoga) (part 2 of 5)
Genes are placed on KEGG's reference pathway by orthology. The organism may not use every step.

Reaction sequence 18 (genes listed for only part of it)
7. 7,8-Dihydroneopterin <=> 6-(Hydroxymethyl)-7,8-dihydropterin. 7,8-Dihydroneopterin <=> Glycolaldehyde + 6-(Hydroxymethyl)-7,8-dihydropterin (R03504, EC 4.1.2.25). Catalysed by dihydroneopterin aldolase / 2-amino-4-hydroxy-6-hydroxymethyldihydropteridine diphosphokinase: Tlet_0265.
8. 6-(Hydroxymethyl)-7,8-dihydropterin <=> 6-Hydroxymethyl-7,8-dihydropterin diphosphate. ATP + 6-(Hydroxymethyl)-7,8-dihydropterin <=> AMP + 6-Hydroxymethyl-7,8-dihydropterin diphosphate (R03503, EC 2.7.6.3). Catalysed by dihydroneopterin aldolase / 2-amino-4-hydroxy-6-hydroxymethyldihydropteridine diphosphokinase: Tlet_0265.
9. From the product of step 7: 6-(Hydroxymethyl)-7,8-dihydropterin <=> Dihydropteroate. 6-(Hydroxymethyl)-7,8-dihydropterin + 4-Aminobenzoate <=> Dihydropteroate + H2O (R03066, EC 2.5.1.15). Catalysed by dihydropteroate synthase: Tlet_0902.
10. From the product of step 8: 6-Hydroxymethyl-7,8-dihydropterin diphosphate <=> Dihydropteroate. 6-Hydroxymethyl-7,8-dihydropterin diphosphate + 4-Aminobenzoate <=> Diphosphate + Dihydropteroate (R03067, EC 2.5.1.15). Catalysed by dihydropteroate synthase: Tlet_0902.
11. Dihydropteroate <=> Dihydrofolate. ATP + Dihydropteroate + L-Glutamate <=> ADP + Orthophosphate + Dihydrofolate (R02237, EC 6.3.2.12, 6.3.2.17). Catalysed by dihydrofolate synthase / folylpolyglutamate synthase: Tlet_1984.
12. Dihydrofolate <=> Tetrahydrofolate. Reaction R00936 or R00939. No gene is listed for this step.

Reaction sequence 19 (genes listed for only part of it)
1. 5-Phospho-alpha-D-ribose 1-diphosphate + L-Glutamine <=> 5-Phosphoribosylamine. 5-Phosphoribosylamine + Diphosphate + L-Glutamate <=> L-Glutamine + 5-Phospho-alpha-D-ribose 1-diphosphate + H2O (R01072, EC 2.4.2.14). Catalysed by amidophosphoribosyltransferase: Tlet_1912.
2. 5-Phosphoribosylamine <=> 5'-Phosphoribosylglycinamide. ATP + 5-Phosphoribosylamine + Glycine <=> ADP + Orthophosphate + 5'-Phosphoribosylglycinamide (R04144, EC 6.3.4.13). Catalysed by phosphoribosylamine---glycine ligase: Tlet_1908.
3. 5'-Phosphoribosylglycinamide <=> 5'-Phosphoribosyl-N-formylglycinamide. 10-Formyltetrahydrofolate + 5'-Phosphoribosylglycinamide <=> Tetrahydrofolate + 5'-Phosphoribosyl-N-formylglycinamide (R04325, EC 2.1.2.2). Catalysed by phosphoribosylglycinamide formyltransferase 1: Tlet_1910.
4. 5'-Phosphoribosyl-N-formylglycinamide <=> 2-(Formamido)-N1-(5'-phosphoribosyl)acetamidine. ATP + 5'-Phosphoribosyl-N-formylglycinamide + L-Glutamine + H2O <=> ADP + Orthophosphate + 2-(Formamido)-N1-(5'-phosphoribosyl)acetamidine + L-Glutamate (R04463, EC 6.3.5.3). Catalysed by phosphoribosylformylglycinamidine synthase subunit PurS: Tlet_1915; phosphoribosylformylglycinamidine synthase subunit PurQ / glutaminase: Tlet_1914; phosphoribosylformylglycinamidine synthase subunit PurL: Tlet_1913.
5. 2-(Formamido)-N1-(5'-phosphoribosyl)acetamidine <=> Aminoimidazole ribotide. ATP + 2-(Formamido)-N1-(5'-phosphoribosyl)acetamidine <=> ADP + Orthophosphate + Aminoimidazole ribotide (R04208, EC 6.3.3.1). Catalysed by phosphoribosylformylglycinamidine cyclo-ligase: Tlet_1911.
6. Aminoimidazole ribotide <=> 5-Carboxyamino-1-(5-phospho-D-ribosyl)imidazole. Reaction R07404. No gene is listed for this step.
7. 5-Carboxyamino-1-(5-phospho-D-ribosyl)imidazole <=> 1-(5-Phospho-D-ribosyl)-5-amino-4-imidazolecarboxylate (R07405, EC 5.4.99.18). Catalysed by 5-(carboxyamino)imidazole ribonucleotide mutase: Tlet_1917.
8. 1-(5-Phospho-D-ribosyl)-5-amino-4-imidazolecarboxylate <=> 1-(5'-Phosphoribosyl)-5-amino-4-(N-succinocarboxamide)-imidazole. ATP + 1-(5-Phospho-D-ribosyl)-5-amino-4-imidazolecarboxylate + L-Aspartate <=> ADP + Orthophosphate + 1-(5'-Phosphoribosyl)-5-amino-4-(N-succinocarboxamide)-imidazole (R04591, EC 6.3.2.6). Catalysed by phosphoribosylaminoimidazole-succinocarboxamide synthase: Tlet_1916.
9. 1-(5'-Phosphoribosyl)-5-amino-4-(N-succinocarboxamide)-imidazole <=> 1-(5'-Phosphoribosyl)-5-amino-4-imidazolecarboxamide. 1-(5'-Phosphoribosyl)-5-amino-4-(N-succinocarboxamide)-imidazole <=> Fumarate + 1-(5'-Phosphoribosyl)-5-amino-4-imidazolecarboxamide (R04559, EC 4.3.2.2). Catalysed by adenylosuccinate lyase: Tlet_1732.
10. 1-(5'-Phosphoribosyl)-5-amino-4-imidazolecarboxamide <=> 1-(5'-Phosphoribosyl)-5-formamido-4-imidazolecarboxamide. 10-Formyltetrahydrofolate + 1-(5'-Phosphoribosyl)-5-amino-4-imidazolecarboxamide <=> Tetrahydrofolate + 1-(5'-Phosphoribosyl)-5-formamido-4-imidazolecarboxamide (R04560, EC 2.1.2.3). Catalysed by phosphoribosylaminoimidazolecarboxamide formyltransferase / IMP cyclohydrolase: Tlet_0653, Tlet_1909.
11. 1-(5'-Phosphoribosyl)-5-formamido-4-imidazolecarboxamide <=> IMP. IMP + H2O <=> 1-(5'-Phosphoribosyl)-5-formamido-4-imidazolecarboxamide (R01127, EC 3.5.4.10). Catalysed by phosphoribosylaminoimidazolecarboxamide formyltransferase / IMP cyclohydrolase: Tlet_0653, Tlet_1909.

Reaction sequence 20 (genes listed for only part of it)
1. beta-D-Glucose 6-phosphate <=> D-Glucono-1,5-lactone 6-phosphate. Reaction R02736 or R10907. No gene is listed for this step.
2. D-Glucono-1,5-lactone 6-phosphate <=> 6-Phospho-D-gluconate. Reaction R02035. No gene is listed for this step.
3. 6-Phospho-D-gluconate <=> D-Ribulose 5-phosphate. 6-Phospho-D-gluconate + NADP+ <=> D-Ribulose 5-phosphate + CO2 + NADPH + H+ (R01528, EC 1.1.1.44). Catalysed by 6-phosphogluconate dehydrogenase: Tlet_0874. Alternatively: 6-Phospho-D-gluconate + NAD+ <=> D-Ribulose 5-phosphate + CO2 + NADH + H+ (R10221, EC 1.1.1.343). Catalysed by 6-phosphogluconate dehydrogenase: Tlet_0874.
4. D-Ribulose 5-phosphate <=> D-Xylulose 5-phosphate. Reaction R01529 (Tlet_1855), as in step 4 of reaction sequence 6.
5. From the product of step 3: D-Ribulose 5-phosphate <=> D-Ribose 5-phosphate. Reaction R01056 (Tlet_0343), as in step 5 of reaction sequence 6.
6. D-Ribose 5-phosphate + D-Xylulose 5-phosphate <=> Sedoheptulose 7-phosphate + D-Glyceraldehyde 3-phosphate. Reaction R01641 (Tlet_0060, Tlet_1329, Tlet_1330, Tlet_1682, Tlet_1683), as in step 3 of reaction sequence 6.
7. Sedoheptulose 7-phosphate + D-Glyceraldehyde 3-phosphate <=> D-Erythrose 4-phosphate + D-Fructose 6-phosphate. Reaction R08575 (Tlet_1124), as in step 2 of reaction sequence 6.
8. D-Erythrose 4-phosphate + D-Xylulose 5-phosphate <=> D-Fructose 6-phosphate + D-Glyceraldehyde 3-phosphate. Reaction R01067 (Tlet_0060, Tlet_1329, Tlet_1330, Tlet_1682, Tlet_1683), as in step 1 of reaction sequence 6.
9. D-Fructose 6-phosphate <=> alpha-D-Glucose 6-phosphate. Reaction R13199 (Tlet_1660, Tlet_0193), as in step 2 of reaction sequence 2.
10. alpha-D-Glucose 6-phosphate <=> beta-D-Glucose 6-phosphate (R02739, EC 5.3.1.9). Catalysed by glucose-6-phosphate isomerase: Tlet_1660; glucose-6-phosphate isomerase, archaeal: Tlet_0193.

Reaction sequence 21 (genes listed for only part of it)
1. L-Aspartate <=> 4-Phospho-L-aspartate. ATP + L-Aspartate <=> ADP + 4-Phospho-L-aspartate (R00480, EC 2.7.2.4). Catalysed by aspartate kinase: Tlet_0731, Tlet_1364.
2. 4-Phospho-L-aspartate <=> L-Aspartate 4-semialdehyde. L-Aspartate 4-semialdehyde + Orthophosphate + NADP+ <=> 4-Phospho-L-aspartate + NADPH + H+ (R02291, EC 1.2.1.11). Catalysed by aspartate-semialdehyde dehydrogenase: Tlet_1360.
3. L-Aspartate 4-semialdehyde <=> (2S,4S)-4-Hydroxy-2,3,4,5-tetrahydrodipicolinate. L-Aspartate 4-semialdehyde + Pyruvate <=> (2S,4S)-4-Hydroxy-2,3,4,5-tetrahydrodipicolinate + H2O (R10147, EC 4.3.3.7). Catalysed by 4-hydroxy-tetrahydrodipicolinate synthase: Tlet_0733.
4. (2S,4S)-4-Hydroxy-2,3,4,5-tetrahydrodipicolinate <=> 2,3,4,5-Tetrahydrodipicolinate. 2,3,4,5-Tetrahydrodipicolinate + NAD+ + H2O <=> (2S,4S)-4-Hydroxy-2,3,4,5-tetrahydrodipicolinate + NADH + H+ (R04198, EC 1.17.1.8). Catalysed by 4-hydroxy-tetrahydrodipicolinate reductase: Tlet_0732. Alternatively: 2,3,4,5-Tetrahydrodipicolinate + NADP+ + H2O <=> (2S,4S)-4-Hydroxy-2,3,4,5-tetrahydrodipicolinate + NADPH + H+ (R04199, EC 1.17.1.8). Catalysed by 4-hydroxy-tetrahydrodipicolinate reductase: Tlet_0732.
5. 2,3,4,5-Tetrahydrodipicolinate <=> N-Succinyl-2-L-amino-6-oxoheptanedioate. Reaction R04365. No gene is listed for this step.
6. N-Succinyl-2-L-amino-6-oxoheptanedioate <=> N-Succinyl-LL-2,6-diaminoheptanedioate. N-Succinyl-LL-2,6-diaminoheptanedioate + 2-Oxoglutarate <=> N-Succinyl-2-L-amino-6-oxoheptanedioate + L-Glutamate (R04475, EC 2.6.1.17). Catalysed by acetylornithine/N-succinyldiaminopimelate aminotransferase: Tlet_0368.
7. N-Succinyl-LL-2,6-diaminoheptanedioate <=> LL-2,6-Diaminoheptanedioate. N-Succinyl-LL-2,6-diaminoheptanedioate + H2O <=> Succinate + LL-2,6-Diaminoheptanedioate (R02734, EC 3.5.1.18). Catalysed by succinyl-diaminopimelate desuccinylase: Tlet_0711.
8. LL-2,6-Diaminoheptanedioate <=> meso-2,6-Diaminoheptanedioate (R02735, EC 5.1.1.7). Catalysed by diaminopimelate epimerase: Tlet_1949.
9. meso-2,6-Diaminoheptanedioate <=> L-Lysine. meso-2,6-Diaminoheptanedioate <=> L-Lysine + CO2 (R00451, EC 4.1.1.20). Catalysed by diaminopimelate decarboxylase: Tlet_1265.

Reaction sequence 22 (genes listed for only part of it)
1. Cob(II)yrinate a,c diamide <=> Adenosyl cobyrinate a,c diamide. 2 ATP + 2 Cob(II)yrinate a,c diamide + [Reduced NADPH---hemoprotein reductase] <=> 2 Triphosphate + 2 Adenosyl cobyrinate a,c diamide + [Oxidized NADPH---hemoprotein reductase] (R12184, EC 2.5.1.17). Catalysed by cob(I)alamin adenosyltransferase: Tlet_1242.
2. Adenosyl cobyrinate a,c diamide <=> Adenosyl cobyrinate hexaamide. Reaction R05225. No gene is listed for this step.
3. Adenosyl cobyrinate hexaamide <=> Adenosyl cobinamide. ATP + Adenosyl cobyrinate hexaamide + (R)-1-Aminopropan-2-ol <=> ADP + Orthophosphate + Adenosyl cobinamide (R07302, EC 6.3.1.10). Catalysed by adenosylcobinamide-phosphate synthase: Tlet_1240.
4. Adenosyl cobinamide <=> Adenosyl cobinamide phosphate. Adenosyl cobinamide + ATP <=> Adenosyl cobinamide phosphate + ADP (R05221, EC 2.7.1.156). Catalysed by adenosylcobinamide kinase / adenosylcobinamide-phosphate guanylyltransferase: Tlet_1237. Alternatively: Adenosyl cobinamide + GTP <=> Adenosyl cobinamide phosphate + GDP (R06558, EC 2.7.1.156). Catalysed by adenosylcobinamide kinase / adenosylcobinamide-phosphate guanylyltransferase: Tlet_1237.
- Alternative to steps 3-4: Adenosyl cobyrinate hexaamide <=> Adenosyl cobinamide phosphate. Adenosyl cobyrinate hexaamide + D-1-Aminopropan-2-ol O-phosphate + ATP <=> Adenosyl cobinamide phosphate + ADP + Orthophosphate (R06529, EC 6.3.1.10). Catalysed by adenosylcobinamide-phosphate synthase: Tlet_1240.
5. Adenosyl cobinamide phosphate <=> Adenosine-GDP-cobinamide. Adenosyl cobinamide phosphate + GTP <=> Adenosine-GDP-cobinamide + Diphosphate (R05222, EC 2.7.7.62). Catalysed by adenosylcobinamide kinase / adenosylcobinamide-phosphate guanylyltransferase: Tlet_1237.
6. New starting compound: Dimethylbenzimidazole <=> N1-(5-Phospho-alpha-D-ribosyl)-5,6-dimethylbenzimidazole. Nicotinate D-ribonucleotide + Dimethylbenzimidazole <=> Nicotinate + N1-(5-Phospho-alpha-D-ribosyl)-5,6-dimethylbenzimidazole + H+ (R04148, EC 2.4.2.21). Catalysed by nicotinate-nucleotide--dimethylbenzimidazole phosphoribosyltransferase: Tlet_1236.
7. N1-(5-Phospho-alpha-D-ribosyl)-5,6-dimethylbenzimidazole <=> alpha-Ribazole. Reaction R04594. No gene is listed for this step.
8. Adenosine-GDP-cobinamide + alpha-Ribazole <=> Cobamide coenzyme. Cobamide coenzyme + GMP <=> Adenosine-GDP-cobinamide + alpha-Ribazole (R05223, EC 2.7.8.26). Catalysed by adenosylcobinamide-GDP ribazoletransferase: Tlet_1239.

Reaction sequence 23 (genes listed for only part of it)
1. D-Glyceraldehyde 3-phosphate + Pyruvate <=> 1-Deoxy-D-xylulose 5-phosphate. Pyruvate + D-Glyceraldehyde 3-phosphate <=> 1-Deoxy-D-xylulose 5-phosphate + CO2 (R05636, EC 2.2.1.7). Catalysed by 1-deoxy-D-xylulose-5-phosphate synthase: Tlet_2013.
2. 1-Deoxy-D-xylulose 5-phosphate <=> 2-C-Methyl-D-erythritol 4-phosphate. 2-C-Methyl-D-erythritol 4-phosphate + NADP+ <=> 1-Deoxy-D-xylulose 5-phosphate + NADPH + H+ (R05688, EC 1.1.1.267). Catalysed by 1-deoxy-D-xylulose-5-phosphate reductoisomerase: Tlet_0658.
3. 2-C-Methyl-D-erythritol 4-phosphate <=> 4-(Cytidine 5'-diphospho)-2-C-methyl-D-erythritol. Reaction R05633. No gene is listed for this step.
4. 4-(Cytidine 5'-diphospho)-2-C-methyl-D-erythritol <=> 2-Phospho-4-(cytidine 5'-diphospho)-2-C-methyl-D-erythritol. 4-(Cytidine 5'-diphospho)-2-C-methyl-D-erythritol + ATP <=> 2-Phospho-4-(cytidine 5'-diphospho)-2-C-methyl-D-erythritol + ADP (R05634, EC 2.7.1.148). Catalysed by 4-diphosphocytidyl-2-C-methyl-D-erythritol kinase: Tlet_1489.
5. 2-Phospho-4-(cytidine 5'-diphospho)-2-C-methyl-D-erythritol <=> 2-C-Methyl-D-erythritol 2,4-cyclodiphosphate. 2-Phospho-4-(cytidine 5'-diphospho)-2-C-methyl-D-erythritol <=> 2-C-Methyl-D-erythritol 2,4-cyclodiphosphate + CMP (R05637, EC 4.6.1.12). Catalysed by 2-C-methyl-D-erythritol 2,4-cyclodiphosphate synthase: Tlet_0532.
6. 2-C-Methyl-D-erythritol 2,4-cyclodiphosphate <=> 1-Hydroxy-2-methyl-2-butenyl 4-diphosphate. 2-C-Methyl-D-erythritol 2,4-cyclodiphosphate + 2 Reduced ferredoxin <=> 1-Hydroxy-2-methyl-2-butenyl 4-diphosphate + H2O + 2 Oxidized ferredoxin (R08689, EC 1.17.7.1). Catalysed by (E)-4-hydroxy-3-methylbut-2-enyl-diphosphate synthase: Tlet_0656. Alternatively: 1-Hydroxy-2-methyl-2-butenyl 4-diphosphate + H2O + Oxidized flavodoxin <=> 2-C-Methyl-D-erythritol 2,4-cyclodiphosphate + Reduced flavodoxin (R10859, EC 1.17.7.3). Catalysed by (E)-4-hydroxy-3-methylbut-2-enyl-diphosphate synthase: Tlet_0656.
7. 1-Hydroxy-2-methyl-2-butenyl 4-diphosphate <=> Isopentenyl diphosphate. 1-Hydroxy-2-methyl-2-butenyl 4-diphosphate + 2 Reduced ferredoxin + 2 H+ <=> Isopentenyl diphosphate + 2 Oxidized ferredoxin + H2O (R05884, EC 1.17.7.4). Catalysed by 4-hydroxy-3-methylbut-2-en-1-yl diphosphate reductase: Tlet_1650.
8. Isopentenyl diphosphate <=> Dimethylallyl diphosphate. Reaction R01123. No gene is listed for this step.

Reaction sequence 24 (genes listed for only part of it)
1. Malonyl-[acyl-carrier protein] <=> Malonyl-[acp] methyl ester. Reaction R09543. No gene is listed for this step.
2. Malonyl-[acp] methyl ester <=> 3-Ketoglutaryl-[acp] methyl ester. Malonyl-[acp] methyl ester + Malonyl-[acyl-carrier protein] <=> 3-Ketoglutaryl-[acp] methyl ester + CO2 + Acyl-carrier protein (R10115, EC 2.3.1.179). Catalysed by 3-oxoacyl-[acyl-carrier-protein] synthase II: Tlet_0427.
3. 3-Ketoglutaryl-[acp] methyl ester <=> 3-Hydroxyglutaryl-[acp] methyl ester. 3-Ketoglutaryl-[acp] methyl ester + NADPH + H+ <=> 3-Hydroxyglutaryl-[acp] methyl ester + NADP+ (R10116, EC 1.1.1.100). Catalysed by 3-oxoacyl-[acyl-carrier protein] reductase: Tlet_1069.
4. 3-Hydroxyglutaryl-[acp] methyl ester <=> Enoylglutaryl-[acp] methyl ester. 3-Hydroxyglutaryl-[acp] methyl ester <=> Enoylglutaryl-[acp] methyl ester + H2O (R10117, EC 4.2.1.59). Catalysed by 3-hydroxyacyl-[acyl-carrier-protein] dehydratase: Tlet_0428.
5. Enoylglutaryl-[acp] methyl ester <=> Glutaryl-[acp] methyl ester. Reaction R10118. No gene is listed for this step.
6. Glutaryl-[acp] methyl ester <=> 3-Ketopimeloyl-[acp] methyl ester. Glutaryl-[acp] methyl ester + Malonyl-[acyl-carrier protein] <=> 3-Ketopimeloyl-[acp] methyl ester + CO2 + Acyl-carrier protein (R10119, EC 2.3.1.179). Catalysed by 3-oxoacyl-[acyl-carrier-protein] synthase II: Tlet_0427.
7. 3-Ketopimeloyl-[acp] methyl ester <=> 3-Hydroxypimeloyl-[acp] methyl ester. 3-Ketopimeloyl-[acp] methyl ester + NADPH + H+ <=> 3-Hydroxypimeloyl-[acp] methyl ester + NADP+ (R10120, EC 1.1.1.100). Catalysed by 3-oxoacyl-[acyl-carrier protein] reductase: Tlet_1069.
8. 3-Hydroxypimeloyl-[acp] methyl ester <=> Enoylpimeloyl-[acp] methyl ester. 3-Hydroxypimeloyl-[acp] methyl ester <=> Enoylpimeloyl-[acp] methyl ester + H2O (R10121, EC 4.2.1.59). Catalysed by 3-hydroxyacyl-[acyl-carrier-protein] dehydratase: Tlet_0428.
9. Enoylpimeloyl-[acp] methyl ester <=> Pimeloyl-[acyl-carrier protein] methyl ester. Reaction R10122. No gene is listed for this step.
10. Pimeloyl-[acyl-carrier protein] methyl ester <=> Pimeloyl-[acyl-carrier protein]. Reaction R09725. No gene is listed for this step.

Reaction sequence 25 (genes listed for only part of it)
1. 2-Oxoglutarate + Enzyme N6-(lipoyl)lysine => [Dihydrolipoyllysine-residue succinyltransferase] S-succinyldihydrolipoyllysine. Reaction R00621 then R03316 or R01700. No gene is listed for this step.
2. [Dihydrolipoyllysine-residue succinyltransferase] S-succinyldihydrolipoyllysine => Succinyl-CoA + Enzyme N6-(dihydrolipoyl)lysine. Reaction R02570. No gene is listed for this step.
3. Enzyme N6-(dihydrolipoyl)lysine <=> Enzyme N6-(lipoyl)lysine. Reaction R07618 (Tlet_0312), as in step 4 of reaction sequence 11.
- Alternative to steps 1-2: 2-Oxoglutarate <=> Succinyl-CoA. 2 Reduced ferredoxin + Succinyl-CoA + CO2 + 2 H+ <=> 2 Oxidized ferredoxin + 2-Oxoglutarate + CoA (R01197, EC 1.2.7.11, 1.2.7.3). Catalysed by 2-oxoglutarate/2-oxoacid ferredoxin oxidoreductase subunit alpha: Tlet_0570, Tlet_0922, Tlet_1760; 2-oxoglutarate/2-oxoacid ferredoxin oxidoreductase subunit beta: Tlet_0569, Tlet_0750, Tlet_1759; 2-oxoglutarate ferredoxin oxidoreductase subunit delta: Tlet_0921, Tlet_1761; 2-oxoglutarate ferredoxin oxidoreductase subunit gamma: Tlet_0749, Tlet_1758.
4. Succinyl-CoA <=> Succinate. ATP + Succinate + CoA <=> ADP + Orthophosphate + Succinyl-CoA (R00405, EC 6.2.1.5). Catalysed by succinyl-CoA synthetase alpha subunit: Tlet_1462; succinyl-CoA synthetase beta subunit: Tlet_1461.
5. Succinate <=> Fumarate. Quinone + Succinate <=> Hydroquinone + Fumarate (R02164, EC 1.3.5.1). Catalysed by succinate dehydrogenase flavoprotein subunit: Tlet_1879.
6. Fumarate <=> (S)-Malate. (S)-Malate <=> Fumarate + H2O (R01082, EC 4.2.1.2). Catalysed by fumarate hydratase subunit alpha: Tlet_0918; fumarate hydratase subunit beta: Tlet_0917.
7. (S)-Malate <=> Oxaloacetate. Reaction R00342 or R00361. No gene is listed for this step.

Reaction sequence 26 (genes listed for only part of it)
1. IMP <=> Xanthosine 5'-phosphate. IMP + NAD+ + H2O <=> Xanthosine 5'-phosphate + NADH + H+ (R01130, EC 1.1.1.205). Catalysed by IMP dehydrogenase: Tlet_0466.
2. Xanthosine 5'-phosphate <=> GMP. ATP + Xanthosine 5'-phosphate + Ammonia <=> AMP + Diphosphate + GMP (R01230, EC 6.3.5.2). Catalysed by GMP synthase (glutamine-hydrolysing): Tlet_0227. Alternatively: ATP + Xanthosine 5'-phosphate + L-Glutamine + H2O <=> AMP + Diphosphate + GMP + L-Glutamate (R01231, EC 6.3.5.2). Catalysed by GMP synthase (glutamine-hydrolysing): Tlet_0227.
3. GMP <=> GDP. ATP + GMP <=> ADP + GDP (R00332, EC 2.7.4.8). Catalysed by guanylate kinase: Tlet_1628.
4. GDP <=> GTP. Reaction R00330. No gene is listed for this step.

Reaction sequence 27 (genes listed for only part of it)
1. L-Valine <=> 3-Methyl-2-oxobutanoic acid. L-Valine + 2-Oxoglutarate <=> 3-Methyl-2-oxobutanoic acid + L-Glutamate (R01214, EC 2.6.1.42). Catalysed by branched-chain amino acid aminotransferase: Tlet_1058.
2. 3-Methyl-2-oxobutanoic acid <=> 2-Dehydropantoate. 5,10-Methylenetetrahydrofolate + 3-Methyl-2-oxobutanoic acid + H2O <=> Tetrahydrofolate + 2-Dehydropantoate (R01226, EC 2.1.2.11). Catalysed by 3-methyl-2-oxobutanoate hydroxymethyltransferase: Tlet_0415.
3. 2-Dehydropantoate <=> (R)-Pantoate. Reaction R02472. No gene is listed for this step.
4. New starting compound: L-Aspartate <=> beta-Alanine. L-Aspartate <=> beta-Alanine + CO2 (R00489, EC 4.1.1.11). Catalysed by aspartate 1-decarboxylase: Tlet_0872.
5. (R)-Pantoate + beta-Alanine <=> Pantothenate. ATP + (R)-Pantoate + beta-Alanine <=> AMP + Diphosphate + Pantothenate (R02473, EC 6.3.2.1). Catalysed by pantoate--beta-alanine ligase: Tlet_1666.

Reaction sequence 28 (genes listed for only part of it)
1. D-Gluconic acid <=> 2-Dehydro-3-deoxy-D-gluconate. Reaction R01538. No gene is listed for this step.
2. 2-Dehydro-3-deoxy-D-gluconate <=> 2-Dehydro-3-deoxy-6-phospho-D-gluconate. ATP + 2-Dehydro-3-deoxy-D-gluconate <=> ADP + 2-Dehydro-3-deoxy-6-phospho-D-gluconate (R01541, EC 2.7.1.45). Catalysed by 2-dehydro-3-deoxygluconokinase: Tlet_1863.
3. 2-Dehydro-3-deoxy-6-phospho-D-gluconate <=> D-Glyceraldehyde 3-phosphate + Pyruvate (R05605, EC 4.1.2.14). Catalysed by 2-dehydro-3-deoxyphosphogluconate aldolase / (4S)-4-hydroxy-2-oxoglutarate aldolase: Tlet_0636.
4. D-Glyceraldehyde 3-phosphate <=> 3-Phospho-D-glyceroyl phosphate. Reaction R01061 (Tlet_0998), as in step 6 of reaction sequence 2.
5. 3-Phospho-D-glyceroyl phosphate <=> 3-Phospho-D-glycerate. Reaction R01512 (Tlet_0997), as in step 7 of reaction sequence 2.

Reaction sequence 29 (genes listed for only part of it)
1. Glycine + NAD+ <=> ADP-5-ethyl-4-methylthiazole-2-carboxylate. NAD+ + Glycine + Hydrogen sulfide <=> Nicotinamide + ADP-5-ethyl-4-methylthiazole-2-carboxylate + 3 H2O (R12026, EC 2.4.2.59). Catalysed by sulfide-dependent adenosine diphosphate thiazole synthase: Tlet_1750.
2. ADP-5-ethyl-4-methylthiazole-2-carboxylate <=> 2-(2-Carboxy-4-methylthiazol-5-yl)ethyl phosphate. Reaction R10711. No gene is listed for this step.
3. New starting compound: Aminoimidazole ribotide <=> 4-Amino-2-methyl-5-(phosphooxymethyl)pyrimidine. Aminoimidazole ribotide + S-Adenosyl-L-methionine <=> 4-Amino-2-methyl-5-(phosphooxymethyl)pyrimidine + 5'-Deoxyadenosine + L-Methionine + Formate + CO (R03472, EC 4.1.99.17). Catalysed by phosphomethylpyrimidine synthase: Tlet_1751.
4. 4-Amino-2-methyl-5-(phosphooxymethyl)pyrimidine <=> 4-Amino-5-hydroxymethyl-2-methylpyrimidine diphosphate. ATP + 4-Amino-2-methyl-5-(phosphooxymethyl)pyrimidine <=> ADP + 4-Amino-5-hydroxymethyl-2-methylpyrimidine diphosphate (R04509, EC 2.7.4.7). Catalysed by hydroxymethylpyrimidine kinase / phosphomethylpyrimidine kinase / thiamine-phosphate diphosphorylase: Tlet_1753.
5. 4-Amino-5-hydroxymethyl-2-methylpyrimidine diphosphate + 2-(2-Carboxy-4-methylthiazol-5-yl)ethyl phosphate <=> Thiamin monophosphate. 4-Amino-5-hydroxymethyl-2-methylpyrimidine diphosphate + 2-(2-Carboxy-4-methylthiazol-5-yl)ethyl phosphate <=> Thiamin monophosphate + Diphosphate + CO2 (R10712, EC 2.5.1.3). Catalysed by hydroxymethylpyrimidine kinase / phosphomethylpyrimidine kinase / thiamine-phosphate diphosphorylase: Tlet_1753.
6. Thiamin monophosphate <=> Thiamin diphosphate. Reaction R00617. No gene is listed for this step.

Reaction sequence 30
1. Dimethylallyl diphosphate + Isopentenyl diphosphate <=> Geranyl diphosphate. Dimethylallyl diphosphate + Isopentenyl diphosphate <=> Diphosphate + Geranyl diphosphate (R01658, EC 2.5.1.1). Catalysed by geranylgeranyl diphosphate synthase, type II: Tlet_0325.
2. Geranyl diphosphate + Isopentenyl diphosphate <=> trans,trans-Farnesyl diphosphate. Geranyl diphosphate + Isopentenyl diphosphate <=> Diphosphate + trans,trans-Farnesyl diphosphate (R02003, EC 2.5.1.10). Catalysed by geranylgeranyl diphosphate synthase, type II: Tlet_0325.
3. trans,trans-Farnesyl diphosphate + Isopentenyl diphosphate <=> Geranylgeranyl diphosphate. trans,trans-Farnesyl diphosphate + Isopentenyl diphosphate <=> Diphosphate + Geranylgeranyl diphosphate (R02061, EC 2.5.1.29). Catalysed by geranylgeranyl diphosphate synthase, type II: Tlet_0325.

Reaction sequence 31 (genes listed for only part of it)
1. IMP <=> N6-(1,2-Dicarboxyethyl)-AMP. GTP + IMP + L-Aspartate <=> GDP + Orthophosphate + N6-(1,2-Dicarboxyethyl)-AMP (R01135, EC 6.3.4.4). Catalysed by adenylosuccinate synthase: Tlet_1731.
2. N6-(1,2-Dicarboxyethyl)-AMP <=> AMP. N6-(1,2-Dicarboxyethyl)-AMP <=> Fumarate + AMP (R01083, EC 4.3.2.2). Catalysed by adenylosuccinate lyase: Tlet_1732.
3. AMP <=> ADP. ATP + AMP <=> 2 ADP (R00127, EC 2.7.4.3). Catalysed by adenylate kinase: Tlet_0600.
4. ADP <=> ATP. Reaction R00331. No gene is listed for this step.

Reaction sequence 32 (genes listed for only part of it)
1. UMP <=> UDP. ATP + UMP <=> ADP + UDP (R00158, EC 2.7.4.22). Catalysed by uridylate kinase: Tlet_0816.
2. UDP <=> UTP. Reaction R00156. No gene is listed for this step.
3. UTP <=> CTP. ATP + UTP + Ammonia <=> ADP + Orthophosphate + CTP (R00571, EC 6.3.4.2). Catalysed by CTP synthase: Tlet_2031. Alternatively: ATP + UTP + L-Glutamine + H2O <=> ADP + Orthophosphate + CTP + L-Glutamate (R00573, EC 6.3.4.2). Catalysed by CTP synthase: Tlet_2031.
4. CTP <=> CDP. Reaction R00570. No gene is listed for this step.

Reaction sequence 33 (genes listed for only part of it)
1. L-Arginine <=> Agmatine. Reaction R00566. No gene is listed for this step.
2. Agmatine <=> Putrescine. Agmatine + H2O <=> Putrescine + Urea (R01157, EC 3.5.3.11). Catalysed by agmatinase: Tlet_1302.
3. New starting compound: S-Adenosyl-L-methionine <=> S-Adenosylmethioninamine. S-Adenosyl-L-methionine + H+ <=> S-Adenosylmethioninamine + CO2 (R00178, EC 4.1.1.50). Catalysed by S-adenosylmethionine decarboxylase: Tlet_0753.
4. S-Adenosylmethioninamine + Putrescine <=> Spermidine. S-Adenosylmethioninamine + Putrescine <=> 5'-Methylthioadenosine + Spermidine (R01920, EC 2.5.1.16). Catalysed by spermidine synthase: Tlet_0754.

Reaction sequence 34 (genes listed for only part of it)
1. Acetyl-CoA <=> Malonyl-CoA. Reaction R00742. No gene is listed for this step.
2. Malonyl-CoA <=> Malonyl-[acyl-carrier protein]. Malonyl-CoA + Acyl-carrier protein <=> CoA + Malonyl-[acyl-carrier protein] (R01626, EC 2.3.1.39). Catalysed by [acyl-carrier-protein] S-malonyltransferase: Tlet_0430.
3. From the substrate of step 1: Acetyl-CoA <=> Acetyl-[acyl-carrier protein]. Reaction R01624. No gene is listed for this step.
4. Acetyl-[acyl-carrier protein] + Malonyl-[acyl-carrier protein] <=> Acetoacetyl-[acp]. Reaction R04355 (Tlet_0427), as in step 1 of reaction sequence 1.
- Alternative to steps 3-4: Acetyl-CoA + Malonyl-[acyl-carrier protein] <=> Acetoacetyl-[acp]. Acetyl-CoA + Malonyl-[acyl-carrier protein] <=> Acetoacetyl-[acp] + CoA + CO2 (R10707, EC 2.3.1.180). Catalysed by 3-oxoacyl-[acyl-carrier-protein] synthase III: Tlet_1067, Tlet_1075.

Reaction sequence 35 (genes listed for only part of it)
1. L-Ornithine <=> L-Glutamate 5-semialdehyde. L-Ornithine + 2-Oxoglutarate <=> L-Glutamate 5-semialdehyde + L-Glutamate (R00667, EC 2.6.1.13). Catalysed by ornithine--oxo-acid transaminase: Tlet_0944.
2. L-Glutamate 5-semialdehyde <=> (S)-1-Pyrroline-5-carboxylate. L-Glutamate 5-semialdehyde <=> (S)-1-Pyrroline-5-carboxylate + H2O (R03314). Non-enzymatic.
3. (S)-1-Pyrroline-5-carboxylate <=> L-Proline. L-Proline + NAD+ <=> (S)-1-Pyrroline-5-carboxylate + NADH + H+ (R01248, EC 1.5.1.2). Catalysed by pyrroline-5-carboxylate reductase: Tlet_1873. Alternatively: L-Proline + NADP+ <=> (S)-1-Pyrroline-5-carboxylate + NADPH + H+ (R01251, EC 1.5.1.2). Catalysed by pyrroline-5-carboxylate reductase: Tlet_1873.
4. L-Proline <=> (S)-1-Pyrroline-5-carboxylate. Reaction R01253. No gene is listed for this step.

Reaction sequence 36 (genes listed for only part of it)
1. 5-(2-Hydroxyethyl)-4-methylthiazole <=> 4-Methyl-5-(2-phosphooxyethyl)thiazole. Reaction R04448. No gene is listed for this step.
2. New starting compound: 4-Amino-5-hydroxymethyl-2-methylpyrimidine <=> 4-Amino-2-methyl-5-(phosphooxymethyl)pyrimidine. ATP + 4-Amino-5-hydroxymethyl-2-methylpyrimidine <=> ADP + 4-Amino-2-methyl-5-(phosphooxymethyl)pyrimidine (R03471, EC 2.7.1.49). Catalysed by hydroxymethylpyrimidine kinase / phosphomethylpyrimidine kinase / thiamine-phosphate diphosphorylase: Tlet_1753.
3. 4-Amino-2-methyl-5-(phosphooxymethyl)pyrimidine <=> 4-Amino-5-hydroxymethyl-2-methylpyrimidine diphosphate. Reaction R04509 (Tlet_1753), as in step 4 of reaction sequence 29.

Name of this pathway: Metabolic pathways - Pseudothermotoga lettingae
KEGG pathway tle01100
